# Cardiolipin Biosynthesis CL(a-13:0/i-12:0/i-12:0/i-12:0)[rac] (SMP0430653)

Organism: Mus musculus
Category: Metabolite Pathway / Metabolic

## Description
Cardiolipin (CL) is an important component of the inner mitochondrial membrane where it constitutes about 20% of the total lipid composition. It is essential for the optimal function of numerous enzymes that are involved in mitochondrial energy metabolism (Wikipedia). Cardiolipin biosynthesis occurs mainly in the mitochondria, but there also exists an alternative synthesis route for CDP-diacylglycerol that takes place in the endoplasmic reticulum. This second route may supplement this pathway. All membrane-localized enzymes are coloured dark green in the image. First, dihydroxyacetone phosphate (or glycerone phosphate) from glycolysis is used by the cytosolic enzyme glycerol-3-phosphate dehydrogenase [NAD(+)] to synthesize sn-glycerol 3-phosphate. Second, the mitochondrial outer membrane enzyme glycerol-3-phosphate acyltransferase esterifies an acyl-group to the sn-1 position of sn-glycerol 3-phosphate to form 1-acyl-sn-glycerol 3-phosphate (lysophosphatidic acid or LPA). Third, the enzyme 1-acyl-sn-glycerol-3-phosphate acyltransferase converts LPA into phosphatidic acid (PA or 1,2-diacyl-sn-glycerol 3-phosphate) by esterifying an acyl-group to the sn-2 position of the glycerol backbone. PA is then transferred to the inner mitochondrial membrane to continue cardiolipin synthesis. Fourth, magnesium-dependent phosphatidate cytidylyltransferase catalyzes the conversion of PA into CDP-diacylglycerol. Fifth, CDP-diacylglycerol--glycerol-3-phosphate 3-phosphatidyltransferase synthesizes phosphatidylglycerophosphate (PGP). Sixth, phosphatidylglycerophosphatase and protein-tyrosine phosphatase dephosphorylates PGP to form phosphatidylglycerol (PG). Last, cardiolipin synthase catalyzes the synthesis of cardiolipin by transferring a phosphatidyl group from a second CDP-diacylglycerol to PG. It requires a divalent metal cation cofactor.

## Reactions among these elements
1. Dihydroxyacetone phosphate + NADH => Glycerol 3-phosphate + NAD; catalyst: Glycerol-3-phosphate dehydrogenase [NAD(+)], cytoplasmic (Gpd1)
2. Anteisotridecanoyl-CoA + Glycerol 3-phosphate => Coenzyme A + LysoPA(a-13:0/0:0); catalyst: Glycerol-3-phosphate acyltransferase
3. LysoPA(a-13:0/0:0) + Isododecanoyl-CoA => PA(a-13:0/i-12:0) + Coenzyme A; catalyst: 1-Acyl-sn-glycerol-3-phosphate acyltransferase epsilon
4. Cytidine triphosphate + PA(a-13:0/i-12:0) => Pyrophosphate + CDP-DG(a-13:0/i-12:0); catalyst: Phosphatidate cytidylyltransferase 2
5. CDP-DG(a-13:0/i-12:0) + Glycerol 3-phosphate => PGP(a-13:0/i-12:0) + Cytidine monophosphate; catalyst: CDP-diacylglycerol--glycerol-3-phosphate 3-phosphatidyltransferase, mitochondrial

## Proteins
Glycerol-3-phosphate dehydrogenase [NAD(+)], cytoplasmic (Gpd1, P13707); 1-Acyl-sn-glycerol-3-phosphate acyltransferase epsilon (Agpat5, Q9D1E8); Phosphatidate cytidylyltransferase 2 (Cds2, Q99L43); CDP-diacylglycerol--glycerol-3-phosphate 3-phosphatidyltransferase, mitochondrial (Pgs1, Q8BHF7); Phosphatidylglycerophosphatase and protein-tyrosine phosphatase 1 (Ptpmt1, Q66GT5)

## Metabolites
Anteisotridecanoyl-CoA; CDP-DG(a-13:0/i-12:0); CDP-DG(i-12:0/i-12:0); Cytidine monophosphate; Cytidine triphosphate; Dihydroxyacetone phosphate; Glycerol 3-phosphate; Isododecanoyl-CoA; LysoPA(a-13:0/0:0); NAD; NADH; PA(a-13:0/i-12:0); PG(16:0/16:0); PGP(a-13:0/i-12:0)

## References
PMID 3027100, PMID 3755721, PMID 3015943, PMID 1721057, PMID 16682971, PMID 16141072